Glycine, serine and threonine metabolism in Mycobacterium tuberculosis KZN 605
Subsystem of Path2Models BMID000000142107, a genome-scale metabolic model of Mycobacterium tuberculosis KZN 605. It holds 24 reactions and 31 genes.
The model assigns no subsystems; reactions are grouped by the KEGG pathway of their KEGG reaction, so a group may be only a fragment of its pathway. Arrows are two-way because the pipeline did not curate directions.

1. L-serine hydro-lyase (adding homocysteine; L-cystathionine-forming), EC 4.2.1.22
   H2O + L-cystathionine dizwitterion <=> homocysteine zwitterion + L-serine  (intracellular)
   Genes: TBXG_002890

2. Trimethylaminoacetate:L-homosysteine S-methyltransferase, EC 2.1.1.5
   homocysteine zwitterion + betaine <=> N,N-dimethylglycine zwitterion + L-methionine zwitterion  (intracellular)
   Genes: TBXG_001501 or TBXG_001840

3. O-phospho-L-serine phosphohydrolase, EC 3.1.3.2, 3.1.3.26, 3.1.3.3, 3.1.3.8
   H2O + O-phospho-L-serine <=> L-serine + phosphate  (intracellular)
   Genes: TBXG_000917

4. 5,10-Methylenetetrahydrofolate:glycine hydroxymethyltransferase, EC 2.1.2.1
   (6R)-5,10-methylenetetrahydrofolate + H2O + glycine <=> L-serine + (6S)-5,6,7,8-tetrahydrofolate  (intracellular)
   Genes: TBXG_000070 or TBXG_002871 or TBXG_001752

5. L-serine ammonia-lyase, EC 4.2.1.13, 4.3.1.15, 4.3.1.17, 4.3.1.19
   NH4(+) + pyruvate <=> L-serine  (intracellular)
   Genes: TBXG_000069 or TBXG_002400

6. CDP-diacylglycerol:L-serine 3-phosphatidyltransferase, EC 2.7.8.8
   H(+) + CMP + 3-sn-phosphatidyl-L-serine <=> a CDP-diacylglycerol + L-serine  (intracellular)
   Genes: TBXG_000435

7. L-serine hydro-lyase [adding 1-C-(indol-3-yl)glycerol 3-phosphate; L-tryptophan and glyceraldehyde-3-phosphate-forming], EC 4.2.1.20
   H2O + D-glyceraldehyde 3-phosphate + L-tryptophan zwitterion <=> L-serine + (1S,2R)-1-C-(indol-3-yl)glycerol 3-phosphate(2-)  (intracellular)
   Genes: TBXG_002363 or TBXG_002364

8. L-serine hydro-lyase (adding hydrogen sulfide, L-cysteine-forming), EC 4.2.1.22, 4.4.1.1
   H2O + L-cysteine zwitterion <=> H(+) + L-serine + hydrogen sulfide  (intracellular)
   Genes: TBXG_002890

9. L-Serine:glyoxylate aminotransferase, EC 2.6.1.45
   L-serine + glyoxylate <=> glycine + 3-hydroxypyruvate  (intracellular)
   Genes: TBXG_000070 or TBXG_002871

10. glycine:lipoylprotein oxidoreductase (decarboxylating and acceptor-aminomethylating), EC 1.4.4.2
   CO(2) + S(8)-aminomethyldihydrolipoylprotein <=> glycine + lipoylprotein  (intracellular)
   Genes: TBXG_002145

11. dihydrolipoylprotein:NAD+ oxidoreductase, EC 1.8.1.4
   H(+) + NADH(2-) + lipoylprotein <=> dihydrolipoylprotein + NAD(+)  (intracellular)
   Genes: TBXG_000462 or TBXG_000803 or TBXG_003331

12. S-aminomethyldihydrolipoylprotein:(6S)-tetrahydrofolate aminomethyltransferase (ammonia-forming), EC 2.1.2.10
   NH4(+) + dihydrolipoylprotein + (6R)-5,10-methylenetetrahydrofolate <=> (6S)-5,6,7,8-tetrahydrofolate + S(8)-aminomethyldihydrolipoylprotein  (intracellular)
   Genes: TBXG_001752 or TBXG_000070 or TBXG_002871

13. 3-Phospho-D-glycerate:NAD+ 2-oxidoreductase, EC 1.1.1.95
   H(+) + NADH(2-) + 3-phospho-hydroxypyruvate <=> 3-phospho-D-glycerate + NAD(+)  (intracellular)
   Genes: TBXG_000735 or TBXG_000964

14. 2-Phospho-D-glycerate 2,3-phosphomutase, EC 5.4.2.1, 5.4.2.4
   3-phospho-D-glycerate <=> 2-phospho-D-glycerate  (intracellular)
   Genes: TBXG_000490 or TBXG_001541 or TBXG_001734 or TBXG_003240 or TBXG_003854

15. ATP:(R)-glycerate 3-phosphotransferase, EC 2.7.1.31
   H(+) + 3-phospho-D-glycerate + ADP <=> D-glycerate + ATP  (intracellular)
   Genes: TBXG_001758

16. L-Homoserine:NAD+ oxidoreductase, EC 1.1.1.3
   H(+) + NADH(2-) + L-aspartate 4-semialdehyde <=> L-homoserine zwitterion + NAD(+)  (intracellular)
   Genes: TBXG_002666

17. ATP:L-homoserine O-phosphotransferase, EC 2.7.1.39
   H(+) + O-phosphonato-L-homoserine(2-) + ADP <=> ATP + L-homoserine zwitterion  (intracellular)
   Genes: TBXG_002664

18. L-homoserine:NADP+ oxidoreductase, EC 1.1.1.3
   H(+) + L-aspartate 4-semialdehyde + NADPH <=> L-homoserine zwitterion + NADP(+)  (intracellular)
   Genes: TBXG_002666

19. L-Aspartate-4-semialdehyde:NADP+ oxidoreductase (phosphorylating), EC 1.2.1.11
   H(+) + 4-phosphonato-L-aspartic acid(2-) + NADPH <=> L-aspartate 4-semialdehyde + NADP(+) + phosphate  (intracellular)
   Genes: TBXG_003723

20. ATP:L-aspartate 4-phosphotransferase, EC 2.7.2.4
   ATP + L-aspartate(1-) <=> 4-phosphonato-L-aspartic acid(2-) + ADP  (intracellular)
   Genes: TBXG_003724

21. 3-Phosphoserine:2-oxoglutarate aminotransferase, EC 2.6.1.52
   2-oxoglutarate + O-phospho-L-serine <=> 3-phospho-hydroxypyruvate + L-glutamate  (intracellular)
   Genes: TBXG_003085

22. L-threonine ammonia-lyase (2-oxobutanoate-forming), EC 4.3.1.19
   NH4(+) + 2-oxobutanoate <=> L-threonine zwitterion  (intracellular)
   Genes: TBXG_002400

23. O-phospho-L-homoserine phosphate-lyase (adding water;L-threonine-forming), EC 4.2.3.1, 4.2.99.2
   O-phosphonato-L-homoserine(2-) + H2O <=> L-threonine zwitterion + phosphate  (intracellular)
   Genes: TBXG_002665

24. aminoacetone:oxygen oxidoreductase(deaminating), EC 1.4.3.21, 1.4.3.4
   NH4(+) + hydrogen peroxide + methylglyoxal <=> ammonioacetone + H2O + dioxygen  (intracellular)
   Genes: TBXG_003193

Genes: TBXG_000490, TBXG_001541, TBXG_001734, TBXG_003240, TBXG_003854, TBXG_001758, TBXG_000735, TBXG_000964, TBXG_002890, TBXG_003724, TBXG_003085, TBXG_000917, TBXG_000070, TBXG_002871, TBXG_001752, TBXG_002400, TBXG_002665, TBXG_003723, TBXG_000069, TBXG_002664, TBXG_002145, TBXG_002666, TBXG_003193, TBXG_000462, TBXG_000803, TBXG_003331, TBXG_000435, TBXG_002363, TBXG_002364, TBXG_001501, TBXG_001840